One subsystem of Path2Models BMID000000141499, a genome-scale metabolic model of Mannheimia succiniciproducens (strain MBEL55E): 13 reactions and 9 genes.
The model assigns no subsystems; reactions are grouped by the KEGG pathway of their KEGG reaction, so a group may be only a fragment of its pathway. Arrows are two-way because the pipeline did not curate directions.

reaction | equation | compartment | EC | gene rule | PMID
Biotinyl-5'-AMP:apo-[carboxylase] ligase (AMP-forming) | H(+) + AMP + Holo-[carboxylase] <-> biotinyl-5'-AMP + Apo-[carboxylase] | intracellular | 6.3.4.10, 6.3.4.11, 6.3.4.15, 6.3.4.9 | MS0775 | -
biotin:CoA ligase (AMP-forming) | H(+) + ATP + biotin <-> diphosphate(3-) + biotinyl-5'-AMP | intracellular | 6.2.1.11, 6.3.4.10, 6.3.4.11, 6.3.4.15, 6.3.4.9 | MS0775 | -
dethiobiotin:sulfur sulfurtransferase | 2 H(+) + dethiobiotin(1-) + 2 S-adenosyl-L-methionine + 2 e(-) + a sulfur acceptor <-> biotin + 2 5'-deoxyadenosine + 2 L-methionine zwitterion | intracellular | 2.8.1.6 | MS1523 | -
7,8-Diaminononanoate:carbon-dioxide cyclo-ligase | 3 H(+) + dethiobiotin(1-) + ADP + phosphate <-> 7,8-diaminononanoate cation + CO(2) + ATP | intracellular | 6.3.3.3 | MS1006 or MetaCyc_GHGM_1042_MONOMER | -
glutaryl-[acp]-methyl-ester:malonyl-[acyl-carrier protein] C-acyltransferase (decarboxylating) | CO(2) + holo-[acyl-carrier protein] + 3-Ketopimeloyl-[acp] methyl ester <-> carboxyacetyl-[acyl-carrier protein] + Glutaryl-[acp] methyl ester | intracellular | 2.3.1.179, 2.3.1.41 | MS1591 | -
glutaryl-[acp]-methyl-ester:NADP+ oxidoreductase | H(+) + NADPH + Enoylglutaryl-[acp] methyl ester <-> NADP(+) + Glutaryl-[acp] methyl ester | intracellular | 1.3.1.10 | MS1467 | -
3-hydroxyglutaryl-[acp]-methyl-ester:NADP+ oxidoreductase | H(+) + NADPH + 3-Ketoglutaryl-[acp] methyl ester <-> NADP(+) + 3-Hydroxyglutaryl-[acp] methyl ester | intracellular | 1.1.1.100 | MS1874 | -
3-hydroxyglutaryl-[acp]-methyl-ester hydro-lyase | H2O + Enoylglutaryl-[acp] methyl ester <-> 3-Hydroxyglutaryl-[acp] methyl ester | intracellular | 4.2.1.59 | MS0460 | -
3-hydroxypimeloyl-[acp]-methyl-ester:NADP+ oxidoreductase | H(+) + NADPH + 3-Ketopimeloyl-[acp] methyl ester <-> NADP(+) + 3-Hydroxypimeloyl-[acp] methyl ester | intracellular | 1.1.1.100 | MS1874 | -
3-hydroxypimeloyl-[acp]-methyl-ester hydro-lyase | H2O + Enoylpimeloyl-[acp] methyl ester <-> 3-Hydroxypimeloyl-[acp] methyl ester | intracellular | 4.2.1.59 | MS0460 | -
pimelyl-[acyl-carrier protein]-methyl-ester:NADP+ oxidoreductase | H(+) + NADPH + Enoylpimeloyl-[acp] methyl ester <-> Pimelyl-[acyl-carrier protein] methyl ester + NADP(+) | intracellular | 1.3.1.10 | MS1467 | -
malonyl-[acyl-carrier protein]-methyl-ester:malonyl-[acyl-carrier protein] C-acyltransferase | CO(2) + holo-[acyl-carrier protein] + 3-Ketoglutaryl-[acp] methyl ester <-> carboxyacetyl-[acyl-carrier protein] + Malonyl-[acp] methyl ester | intracellular | 2.3.1.179, 2.3.1.41 | MS1591 | -
S-Adenosyl-L-methionine:8-amino-7-oxononanoate aminotransferase | 8-amino-7-oxononanoic acid zwitterion + S-adenosyl-L-methionine <-> 7,8-diaminononanoate cation + S-adenosyl-4-methylthio-2-oxobutanoate | intracellular | 2.6.1.62 | MetaCyc_GHGM_857_MONOMER | -

Genes: MS0775, MS1523, MS1006, MetaCyc_GHGM_1042_MONOMER, MS1874, MS0460, MS1467, MS1591, MetaCyc_GHGM_857_MONOMER

Subsystem: Biotin metabolism